Aflatoxin biosynthesis in Helicobacter cinaedi ATCC BAA-847
Subsystem of Path2Models BMID000000142309, a genome-scale metabolic model of Helicobacter cinaedi ATCC BAA-847. It holds 1 reaction and 4 genes.
The model assigns no subsystems; reactions are grouped by the KEGG pathway of their KEGG reaction, so a group may be only a fragment of its pathway. Arrows are two-way because the pipeline did not curate directions.

1. Acetyl-CoA:carbon-dioxide ligase (ADP-forming) (MNXR358_i), EC 6.4.1.2
   H(+) + malonyl-CoA(5-) + ADP + phosphate ⇌ acetyl-CoA(4-) + ATP + bicarbonate  (intracellular)
   Genes: HCBAA847_0455 or HCBAA847_1762 or HCBAA847_1763 or HCBAA847_2259

Genes: HCBAA847_0455, HCBAA847_1762, HCBAA847_1763, HCBAA847_2259